Roseibacterium-elongatum (paromita98/RECONSTRUCTION-OF-GENOME-SCALE-METABOLIC-MODEL): stachyose degradation
Organism: Roseicyclus elongatus
4 reactions and 4 genes.

1. UTP:alpha-D-glucose-1-phosphate uridylyltransferase, EC 2.7.7.64, 2.7.7.9
   UTP + Glucose-1-phosphate <-> PPi + UDP-glucose  (cytosol)
   Genes: NZ_CP004372_1_1027199_1026366 or NZ_CP004372_1_1163564_1164400 or NZ_CP004372_1_3042780_3043607

2. UDPglucose 4-epimerase, EC 5.1.3.2
   UDP-glucose <-> UDP-galactose  (cytosol)
   Genes: NZ_CP004372_1_1185451_1184456

3. UDP-N-acetyl-D-glucosamine 4-epimerase, EC 5.1.3.2
   UDP-N-acetylglucosamine <-> UDP-N-acetyl-D-galactosamine  (cytosol)
   Genes: NZ_CP004372_1_1185451_1184456

4. dTDPglucose 4-epimerase, EC 5.1.3.2
   dTDPglucose <-> dTDP-galactose  (cytosol)
   Genes: NZ_CP004372_1_1185451_1184456

Genes: NZ_CP004372_1_1027199_1026366, NZ_CP004372_1_1163564_1164400, NZ_CP004372_1_3042780_3043607, NZ_CP004372_1_1185451_1184456